One subsystem of Path2Models BMID000000141988, a genome-scale metabolic model of Variovorax paradoxus (strain EPS): 11 reactions and 21 genes.
The model assigns no subsystems; reactions are grouped by the KEGG pathway of their KEGG reaction, so a group may be only a fragment of its pathway. Arrows are two-way because the pipeline did not curate directions.

reaction | equation | compartment | EC | gene rule | PMID
Hydrogen selenide:NADP+ oxidoreductase | 2 H(+) + 3 H2O + 3 NADP(+) + hydrogen selenide <-> 5 H(+) + selenous acid + 3 NADPH | intracellular | 1.8.1.2, 1.8.1.9 | Varpa_1384 or Varpa_2484 or Varpa_2611 or Varpa_3074 | -
R09367 | H(+) + selenous acid + 4 glutathione <-> glutathione disulfide(2-) + 3 H2O + selenodiglutathione(2-) | intracellular | - | - | -
ATP:selenide, water phosphotransferase | H2O + ATP + hydrogen selenide <-> H(+) + selenophosphate + AMP + phosphate | intracellular | 2.7.9.3 | Varpa_4726 or MetaCyc_GHGJ_4777_MONOMER | -
selenophosphate:L-seryl-tRNASec selenium transferase | H(+) + phosphate + L-selenocysteinyl-tRNA(Sec) <-> selenophosphate + L-seryl-tRNA(Sec) | intracellular | 2.9.1.1 | - | -
L-selenocysteine selenide-lyase (L-alanine-forming) | H(+) + L-alanine zwitterion + an oxidized electron acceptor + hydrogen selenide <-> AH2 + L-selenocysteine zwitterion | intracellular | 4.4.1.16 | Varpa_2685 or MetaCyc_GHGJ_2710_MONOMER | -
ATP:selenate adenylyltransferase | 2 H(+) + selenic acid + ATP <-> 2 H(+) + diphosphate(3-) + adenosine 5'-phosphoselenate | intracellular | 2.7.7.4 | Varpa_2613 or Varpa_2614 or MetaCyc_GHGJ_2638_MONOMER or MetaCyc_GHGJ_2639_MONOMER | -
Selenomethionine:tRNAMet ligase (AMP-forming) | diphosphate(3-) + AMP + Sem-tRNA(Met) <-> L-selenomethionine + ATP + tRNA(Met) | intracellular | 6.1.1.10 | Varpa_4753 | -
5-methyltetrahydropteroyltri-L-glutamate:L-selenohomocysteine Se-methyltransferase | 5 H(+) + L-selenomethionine + tetrahydropteroyltri-L-glutamate(4-) <-> 5 H(+) + selenohomocysteine + 5-methyltetrahydropteroyltri-L-glutamate(4-) | intracellular | 2.1.1.13, 2.1.1.14 | Varpa_0194 or Varpa_0200 or Varpa_1916 or Varpa_2397 or MetaCyc_GHGJ_2417_MONOMER | -
Selenocystathionine L-homocysteine-lyase (deaminating) | 2 H(+) + NH4(+) + pyruvate + selenohomocysteine <-> 2 H(+) + L-selenocystathionine + H2O | intracellular | 4.4.1.8 | Varpa_3687 or Varpa_4611 or MetaCyc_GHGJ_4661_MONOMER | -
Se-methyl-L-selenocysteine methaneselenol-lyase (deaminating; pyruvate-forming) | H2O + Se-methyl-L-selenocysteine zwitterion <-> NH4(+) + pyruvate + methylselenol | intracellular | 4.4.1.16 | Varpa_2685 | -
methaneselenol:NADP+ oxidoreductase | 2 H2O + 2 NADP(+) + methylselenol <-> 2 H(+) + Methylselenic acid + 2 NADPH | intracellular | 1.8.1.9 | Varpa_1384 or Varpa_2484 or Varpa_2611 or Varpa_3074 | -

Genes: Varpa_1384, Varpa_2484, Varpa_2611, Varpa_3074, Varpa_4726, MetaCyc_GHGJ_4777_MONOMER, Varpa_4753, Varpa_2685, MetaCyc_GHGJ_2710_MONOMER, Varpa_2613, Varpa_2614, MetaCyc_GHGJ_2638_MONOMER, MetaCyc_GHGJ_2639_MONOMER, Varpa_3687, Varpa_4611, MetaCyc_GHGJ_4661_MONOMER, Varpa_0194, Varpa_0200, Varpa_1916, Varpa_2397, MetaCyc_GHGJ_2417_MONOMER

Subsystem: Selenocompound metabolism